Actinoplanes_sp_OR16_lcp (mifne/co-cultivation-metabolic-atlas): Nucleotide Metabolism
Organism: Actinoplanes sp. OR16
7 reactions and 5 genes.
The model file names no subsystems; reactions are grouped by the subsystem or pathway that their identifiers have in BiGG, VMH, KEGG or MetaCyc, so a group may be only a fragment of its pathway.

1. Adenylate kinase (Inorganic triphosphate) (ADK2), EC 2.7.4.3
   AMP + Inorganic triphosphate <=> ADP + Diphosphate  (cytosol)
   Genes: ACTI_27030 or ACTI_61890
   MetaNetX MNXR95451

2. Adenylate kinase (Inorganic triphosphate) (ADK2_1)
   AMP + Inorganic triphosphate <=> ADP + Diphosphate  (cytosol)
   Genes: ACTI_27030

3. ADPribose diphosphatase (ADPRDP_1)
   ADPribose + H2O => AMP + Alpha-D-Ribose 5-phosphate + 2 H+  (cytosol)
   Genes: ACTI_00940

4. CTP synthase  NH3 (CTPS1), EC 6.3.4.2
   ATP + Ammonium + UTP => ADP + CTP + 2 H+ + Phosphate  (cytosol)
   Genes: ACTI_00950
   Rhea 16597, 16598; KEGG R00571; MetaNetX MNXR96944

5. Thymidine kinase (ATP:thymidine) (TMDK1_1)
   ATP + Thymidine => ADP + DTMP + H+  (cytosol)
   Genes: ACTI_57930

6. Deoxyuridine kinase (ATP:Deoxyuridine) (DURIK1_1)
   ATP + Deoxyuridine => ADP + DUMP + H+  (cytosol)
   Genes: ACTI_57930

7. 5'-nucleotidase (dUMP) (NTD1_1)
   DUMP + H2O => Deoxyuridine + Phosphate  (cytosol)
   Genes: ACTI_57930

Genes: ACTI_27030, ACTI_61890, ACTI_00940, ACTI_00950, ACTI_57930